A KEGG organism pathway
Organism: Coxiella endosymbiont of Amblyomma sculptum (Prokaryotes > Bacteria > other Gammaproteobacteria > Coxiella)
Derived from the reference map by orthology, which does not show that the pathway is active here.

[Interactions and regulation (reference wiring, genes placed by orthology)]
EGQ50_02480 [iscS] activates EGQ50_00225 [moeZR].

[Genes]
EGQ50_02480: IscS subfamily cysteine desulfurase [K04487; EC 2.8.1.7]
mnmA (EGQ50_02510): tRNA 2-thiouridine(34) synthase MnmA [K00566; EC 2.8.1.13]
EGQ50_00225: thiamine biosynthesis protein ThiF [K21147; EC 2.7.7.80, 2.7.7.-, 2.8.1.11, 2.8.1.-]
thiS (EGQ50_01825): sulfur carrier protein ThiS [K03154]

Name of this pathway: Sulfur relay system - Coxiella endosymbiont of Amblyomma sculptum
KEGG pathway cend04122
Class: Genetic Information Processing > Folding, sorting and degradation
